570508.6 (emmamglass/Bacterial_Pathogens_GENRE_Database): Aminobenzoate degradation
Organism: Helicobacter pylori P12
4 reactions and 4 genes.
The model file names no subsystems; reactions are grouped by the subsystem or pathway that their identifiers have in BiGG, VMH, KEGG or MetaCyc, so a group may be only a fragment of its pathway.
Gene identifiers with a prefix, such as hpa:HPAG1_1437, appear to be sequence matches in KEGG and can belong to other species.

- 4-Hydroxybenzoate + H+ → Phenol + CO2 in the cytosol. 4-Hydroxybenzoate Carboxy-Lyase (Phenol-Forming) (EC 4.1.1.61), encoded by hpa:HPAG1_1437.
- Vanillin + H2O + NAD ⇌ Vanillate + NADH + 2 H+ in the cytosol. vanillin:NAD oxidoreductase (EC 1.2.1.67), encoded by phr:C6569_00880.
- Benzoyl phosphate + H2O → Benzoate + Phosphate + H+ in the cytosol. Benzoyl phosphate phosphohydrolase (EC 3.6.1.7), encoded by kol:Kole_0583.
- Benzamide + H2O → NH3 + Benzoate in the cytosol. Acylamide aminohydrolase (EC 3.5.1.4), encoded by hpa:HPAG1_0296.